Adenosylcobalamin Salvage from Cobinamide (SMP0457216)

Organism: Ureibacillus thermosphaericus str. Thermo-BF
Category: Metabolite Pathway / Metabolic
Propagated by homology from SMP0001898

Description:
Cobinamide is incorporated from the extracellular space through a transport system into the cytosol. Once inside the cytosol, cobinamide interacts with ATP through a cobinamide adenosyl transferase resulting in the release of a triphosphate and an adenosylcobinamide. The latter compound is then phosphorylated through an ATP-dependent cobinamide kinase resulting in the release of ADP, a hydrogen ion and adenosyl-cobinamide phosphate. This last compound then interacts with GTP and a hydrogen ion through a cobinamide-P guanylyltransferase resulting in the release of a pyrophosphate and an adenosylcobinamide-GDP. A dimethylbenzimidazole interacts with a nicotinate D-ribonucleotide through a nicotinate-nucleotide dimethylbenzumidazole phosphoribosyltransferase resulting in the release of a nicotinate, a hydrogen ion and an alpha-ribazole 5' phosphate. The adenosylcobinamide-GDP and the alpha-ribazole 5' phosphate interact together through a cobalamin 5' phosphate synthase resulting in the release of a hydrogen ion, a GMP and Adenosylcobalamin 5'-phosphate. The latter compound then interacts with a water molecule through an adenosylcbalamin 5' phosphate phosphatase resulting in the release of a phosphate and a coenzyme B12. Likewise a cobalamin molecule can interact with ATP through a cobalamin adenosyltransferase resulting in the release of a triphosphate and a coenzyme B12